Zea_mays_SEED_model (dengxiao01/model_contorl): Exchange and demand reactions
Organism: Zea mays
18 reactions.

Boundary reactions, mitochondria_0, both ways: S-Adenosyl-4-methylthio-2-oxobutanoate; S-Adenosyl-4-methylthio-2-oxobutanoate.

Boundary reactions, extracellular_0, both ways: K+; Sulfate; H2O; CO2; O2; Urea; H+; Cl-; Nitrite; Nitrate; Phosphate; Sucrose; NH3; CO; hn.

Boundary reactions, cytosol_0, both ways: Biomass.